AGORA2 Bacillus mycoides CER057: Histidine metabolism
Organism: Bacillus mycoides CER057
20 reactions and 35 genes.

1. 4-imidazolone-5-propanoate:oxygen oxidoreductase (4IDZLOR)
   Hydrogen peroxide + Hydantoin-5-propionate ⇌ 4-Imidazolone-5-propanoate + H2O + O2  (cytosol)
   Genes: WP_002128496.1

2. Imidazolonepropionase (IZPN), EC 3.5.2.7
   4-Imidazolone-5-propanoate + H2O → N-Formimidoyl-L-glutamate + H+  (cytosol)
   Genes: (WP_002128543.1 or IEW_RS16790) or (WP_002029355.1 or IEW_RS00430)
   Rhea 23663; KEGG R02288; MetaNetX MNXR100896

3. formimidoylglutamase (FGLU), EC 3.5.3.8
   N-Formimidoyl-L-glutamate + H2O + H+ → Formamide + L-glutamate  (cytosol)
   Genes: IEW_RS16785 or IEW_RS01125
   MetaNetX MNXR33152

4. Histidinol-phosphate aminotransferase (EC 2.6.1.9) (HSTPTr)
   2-Oxoglutarate + L-Histidinol phosphate ⇌ L-glutamate + 3-(Imidazol-4-yl)-2-oxopropyl phosphate  (cytosol)
   Genes: 1053198.3.1388_9.peg or 1053198.3.2763_9.peg
   MetaNetX MNXR31722

5. ATP phosphoribosyltransferase (ATPPRT), EC 2.4.2.17
   ATP + 5-Phospho-alpha-D-ribose 1-diphosphate → Diphosphate + 1-(5-Phosphoribosyl)-ATP  (cytosol)
   Genes: 1053198.3.1269_2.peg or 1053198.3.1270_1.peg
   MetaNetX MNXR68424

6. phosphoribosyl-ATP pyrophosphatase (PRATPP), EC 3.6.1.31
   H2O + 1-(5-Phosphoribosyl)-ATP → H+ + Diphosphate + 1-(5-Phosphoribosyl)-AMP  (cytosol)
   Genes: 1053198.3.1277_4.peg
   MetaNetX MNXR4426

7. phosphoribosyl-AMP cyclohydrolase (PRAMPC), EC 3.5.4.19
   H2O + 1-(5-Phosphoribosyl)-AMP → 1-(5-Phosphoribosyl)-5-[(5-phosphoribosylamino)methylideneamino]imidazole-4-carboxamide  (cytosol)
   Genes: 1053198.3.1276_5.peg
   MetaNetX MNXR4424

8. 1-(5-phosphoribosyl)-5-[(5-phosphoribosylamino)methylideneamino)imidazole-4-carboxamide isomerase (PRMICI), EC 5.3.1.16
   1-(5-Phosphoribosyl)-5-[(5-phosphoribosylamino)methylideneamino]imidazole-4-carboxamide ⇌ 5-[(5-phospho-1-deoxyribulos-1-ylamino)methylideneamino]-1-(5-phosphoribosyl)imidazole-4-carboxamide  (cytosol)
   Genes: 1053198.3.1274_6.peg
   MetaNetX MNXR4439

9. Imidazole-glycerol-3-phosphate synthase (IG3PS), EC 2.4.2.-
   L-glutamine + 5-[(5-phospho-1-deoxyribulos-1-ylamino)methylideneamino]-1-(5-phosphoribosyl)imidazole-4-carboxamide → 5-Amino-1-(5-Phospho-D-ribosyl)imidazole-4-carboxamide + D-erythro-1-(Imidazol-4-yl)glycerol 3-phosphate + L-glutamate + H+  (cytosol)
   Genes: 1053198.3.1273_7.peg
   MetaNetX MNXR31741

10. imidazoleglycerol-phosphate dehydratase (IGPDH), EC 4.2.1.19
   D-erythro-1-(Imidazol-4-yl)glycerol 3-phosphate → H2O + 3-(Imidazol-4-yl)-2-oxopropyl phosphate  (cytosol)
   Genes: 1053198.3.1272_8.peg
   MetaNetX MNXR3090

11. histidinol-phosphatase (HISTP), EC 3.1.3.15
   H2O + L-Histidinol phosphate → L-Histidinol + phosphate  (cytosol)
   Genes: 1053198.3.1278_11.peg or 1053198.3.2033_14.peg
   MetaNetX MNXR2969

12. histidinol dehydrogenase (HISTD), EC 1.1.1.23
   H2O + L-Histidinol + 2 NAD+ → 3 H+ + L-histidine + 2 NADH  (cytosol)
   Genes: 1053198.3.1271_15.peg
   MetaNetX MNXR2968

13. Formation of Methyl-Histidine (3MHISc)
   S-Adenosyl-L-methionine + L-histidine ⇌ 3-Methylhistidine + S-Adenosyl-L-homocysteine + H+  (cytosol)
   Genes: WP_002125958.1 or IEW_RS05265

14. Histidase (HISD), EC 4.3.1.3
   L-histidine → Ammonium + Urocanate  (cytosol)
   Genes: IEW_RS16800 or WP_002033511.1
   MetaNetX MNXR83116

15. Urocanase (URCN), EC 4.2.1.49
   H2O + Urocanate → 4-Imidazolone-5-propanoate  (cytosol)
   Genes: WP_002033512.1 or IEW_RS16795
   KEGG R02914; MetaNetX MNXR105150

16. L-histidinol:NAD+ oxidoreductase (HISTDOX)
   L-Histidinol + NAD+ ⇌ H+ + L-Histidinal + NADH  (cytosol)
   Genes: (WP_002126125.1 or IEW_RS06375 or WP_002126285.1) or (WP_002126125.1 or IEW_RS06375 or WP_002126285.1)
   MetaNetX MNXR58251

17. L-histidinal:NAD+ oxidoreductase (HISTLOX)
   H2O + L-Histidinal + NAD+ → 2 H+ + L-histidine + NADH  (cytosol)
   Genes: (WP_002126285.1 or IEW_RS06375 or WP_002126125.1) or (WP_002126285.1 or WP_002126125.1 or IEW_RS06375)
   MetaNetX MNXR59227

18. Imidazole Acetaldeyde Dehydrogenase (IMACTD), EC 1.2.1.3
   H2O + imidazole-4-acetaldehyde + NAD+ → 2 H+ + imidazol-4-ylacetate + NADH  (cytosol)
   Genes: IEW_RS05745 or WP_002126112.1 or IEW_RS15970 or IEW_RS16350 or WP_002085816.1
   Rhea 31062; KEGG R04065; MetaNetX MNXR95745

19. iad[c] amidohydrolase (INHINDH), EC 3.5.1.4
   H2O + Indole-3-acetamide → indole-3-acetate + Ammonium  (cytosol)
   Genes: IEW_RS19065
   MetaNetX MNXR81679

20. N-Formyl-L-aspartate amidohydrolase (NFASPAH)
   H2O + N-Formyl-L-aspartate ⇌ L-aspartate + Formate  (cytosol)
   Genes: IEW_RS10140

Genes: WP_002125958.1, IEW_RS05265, WP_002128496.1, 1053198.3.1269_2.peg, 1053198.3.1270_1.peg, IEW_RS16785, IEW_RS01125, IEW_RS16800, WP_002033511.1, 1053198.3.1271_15.peg, WP_002126125.1, IEW_RS06375, WP_002126285.1, 1053198.3.1278_11.peg, 1053198.3.2033_14.peg, 1053198.3.1388_9.peg, 1053198.3.2763_9.peg, 1053198.3.1273_7.peg, 1053198.3.1272_8.peg, IEW_RS05745, WP_002126112.1, IEW_RS15970, IEW_RS16350, WP_002085816.1, IEW_RS19065, WP_002128543.1, IEW_RS16790, WP_002029355.1, IEW_RS00430, IEW_RS10140, 1053198.3.1276_5.peg, 1053198.3.1277_4.peg, 1053198.3.1274_6.peg, WP_002033512.1, IEW_RS16795